One subsystem of AGORA2 Bacillus cereus VDM062, a genome-scale metabolic model of Bacillus cereus VDM062, version 2.01: 5 reactions and 5 genes.

1. CMP-N-acetylneuraminate:alpha-N-acetylneuraminyl-2,3-beta-D-galactoside alpha-2,8-N-acetylneuraminyltransferase
   CMP-N-acetyl-beta-neuraminate(2-) + alpha-N-acetylneuraminosyl-(2->3)-beta-D-galactosyl-(1->4)-beta-D-glucosylceramide(1-) ⇌ CMP + GD3 + H+  (cytosol)
   Genes: IKS_RS08065

2. CMP-N-acetylneuraminate:alpha-N-acetylneuraminyl-2,3-beta-D-galactoside alpha-2,8-N-acetylneuraminyltransferase
   alpha-N-Acetylneuraminyl-2,3-beta-D-galactosyl-R + CMP-N-acetyl-beta-neuraminate(2-) ⇌ alpha-N-Acetylneuraminyl-2,8-alpha-N-acetylneuraminyl-2,3-beta-D- galactosyl-R + CMP + H+  (cytosol)
   Genes: IKS_RS08065

3. Acylneuraminyl hydrolase
   N-acetylneuraminate + GT1b ⇌ GQ1 + H2O  (cytosol)
   Genes: IKS_RS13850 or IKS_RS10570

4. Acylneuraminyl hydrolase
   N-acetylneuraminate + D-galactosyl-N-acylsphingosine + H+ ⇌ N-Acetylneuraminyl-Galactosylceramide + H2O  (cytosol)
   Genes: IKS_RS13850 or IKS_RS10570

5. D-Galactosyl-N-acetyl-D-galactosaminyl-(N-acetylneuraminyl)-D- galactosyl-D-glucosylceramide galactohydrolase
   ganglioside GM1 + H2O ⇌ N-Acetyl-D-galactosaminyl-1,4-beta-N-acetylneuraminyl-2,3-alpha-D- galactosyl-1,4-beta-D-glucosylceramide + D-Galactose  (cytosol)
   Genes: IKS_RS27110 or IKS_RS29850

Subsystem: N-glycan degradation